model (LewisLabUCSD/iCHO3K): GLYCINE, SERINE, AND THREONINE METABOLISM
Organism: an organism or community that the file does not name
6 reactions and 9 genes.

reaction | equation | compartment | EC | gene rule | PMID
GLYCLm: glycine cleavage system, mitochondrial | NAD(1-) + Glycine + 5,6,7,8-Tetrahydrofolate ⇌ NADH(2-) + CO2 + Ammonium + 5,10-Methylenetetrahydrofolate | mitochondrion | 1.4.4.2, 1.8.1.4, 2.1.2.10 | (100763091) and (100689437) and (100765652) or (100763091) and (100774281) and (100765652) | -
THDm: L-threonine 3-dehydrogenase, mitochondrial | NAD(1-) + L-threonine ⇌ H+ + NADH(2-) + L-2-amino-3-oxobutanoic acid | mitochondrion | - | 100759874 | -
SERR: serine racemase | L-serine ⇌ D-serine | cytosol | 5.1.1.10, 5.1.1.18 | 100765356 | -
THRA: L-threonine aldolase | L-threonine → Glycine + acetaldehyde | cytosol | 4.1.2.48, 4.1.2.5 | 100769555 | -
SPTx: serine-pyruvate aminotransferase, peroxisomal | pyruvate + L-serine ⇌ L-alanine + 3-hydroxypyruvate | peroxisome | - | 100771278 | -
ALR: Aldose reductase | NADP(-3) + H2O + methylglyoxal → 2 H+ + NADPH(-4) + pyruvate | cytosol | 1.2.1.19, 1.2.1.23, 1.2.1.49 | 100751272 | -

Genes: 100763091, 100689437, 100765652, 100774281, 100765356, 100759874, 100769555, 100771278, 100751272